One subsystem of 879307.3 (emmamglass/bacterialvaginosis_interactions), a genome-scale metabolic model of Gardnerella vaginalis 315-A: 4 reactions and 2 genes.
The model file names no subsystems; reactions are grouped by the subsystem or pathway that their identifiers have in BiGG, VMH, KEGG or MetaCyc, so a group may be only a fragment of its pathway.
Gene identifiers with a prefix, such as gvg:HMPREF0421_20841, appear to be sequence matches in KEGG and can belong to other species.

- 2-Phenyl-1,3-propanediol monocarbamate + NAD <-> 3-Carbamoyl-2-phenylpropionaldehyde + NADH + H+ in the cytosol. 2-phenyl-1,3-propanediol monocarbamate:NAD+ oxidoreductase (EC 1.1.1.1), encoded by gvg:HMPREF0421_20841.
- 4-Hydroxy-5-phenyltetrahydro-1,3-oxazin-2-one + NAD -> 5-Phenyl-1,3-oxazinane-2,4-dione + NADH + H+ in the cytosol. 4-hydroxy-5-phenyltetrahydro-1,3-oxazin-2-one:NAD+ oxidoreductase (EC 1.1.1.1), encoded by gvg:HMPREF0421_20841.
- Aldophosphamide + NADH + H+ <-> Alcophosphamide + NAD in the cytosol. alcophosphamide:NAD+ oxidoreductase (EC 1.1.1.1), encoded by gvg:HMPREF0421_20841.
- GSH + Aldophosphamide <-> 4-Glutathionyl cyclophosphamide + H2O in the cytosol. 4-Glutathionyl Cyclophosphamide Hydrolase (EC 2.5.1.18), encoded by abs:AZOBR_p1130155.

Subsystem: Drug metabolism - cytochrome P450